One subsystem of Model Exported from COBRA Toolbox (emilpaulitz/PCM), a genome-scale metabolic model of an organism or community that the file does not name: 6 reactions and 2 genes.

1. L-aspartate:oxygen oxidoreductase, EC 1.4.3.16
   O2, oxygen + Aspartate + 1.56284 prot_G01520 → Hydrogen peroxide + iminoaspartate  (chloroplast)
   Genes: ATTul_0_5G22440

2. Quinolinate synthase, EC 2.5.1.72
   glycerone phosphate + iminoaspartate + 22.8986 prot_G01216 → 2 H2O, water + Orthophosphate + H+, proton + quinolinate  (chloroplast)
   Genes: ATTul_0_5G48920

3. deamido-NAD+:L-glutamine amido-ligase (AMP-forming), EC 6.3.5.1
   H2O, water + Adenosine 5-triphosphate + Glutamine + Deamino-NAD+ + 0.447474 prot_standard → Adenosine 5-monophosphate + Diphosphate, Pyrophosphate + Glutamate + H+, proton + NAD+  (chloroplast)
   Note: Evidence and GPR from Uniprot or BRENDA

4. quinolinic acid phosphoribosyltransferase, EC 2.4.2.19
   2 H+, proton + quinolinate + 5-Phosphoribosyl 1-pyrophosphate + 0.447474 prot_standard → Diphosphate, Pyrophosphate + CO2, carbon dioxide + Nicotinic acid ribonucleotide  (chloroplast)

5. ATP:nicotinamide-nucleotide adenylyltransferase, EC 2.7.7.1, 2.7.7.18
   Adenosine 5-triphosphate + H+, proton + Nicotinic acid ribonucleotide + 0.447474 prot_standard → Diphosphate, Pyrophosphate + Deamino-NAD+  (chloroplast)
   Note: Evidence and GPR from Uniprot or BRENDA

6. deamido-NAD+:ammonia ligase (AMP-forming), EC 6.3.1.5, 6.3.5.1
   Adenosine 5-triphosphate + Deamino-NAD+ + Ammonia + 0.447474 prot_standard → Adenosine 5-monophosphate + Diphosphate, Pyrophosphate + H+, proton + NAD+  (chloroplast)
   Note: Evidence and GPR from Uniprot or BRENDA

Subsystem: MetaCyc:NAD de novo biosynthesis I